One subsystem of 196620.5 (emmamglass/PATHGENN), a genome-scale metabolic model of Staphylococcus aureus subsp. aureus MW2: 13 reactions and 11 genes.
The model file names no subsystems; reactions are grouped by the subsystem or pathway that their identifiers have in BiGG, VMH, KEGG or MetaCyc, so a group may be only a fragment of its pathway.
Identifiers like sam:MW2466 are KEGG genes, often of other species, which seem to stand in for this genome's matching genes.

reaction | equation | compartment | EC | gene rule | PMID
Hydroxymethylglutaryl-Coa Reductase | Mevalonic acid + 2 NAD + CoA <-> 2 NADH + 2 H+ + HMG-CoA | cytosol | 1.1.1.88 | sam:MW2466 | -
(E)-4-hydroxy-3-methylbut-2-en-1-yl diphosphate reductase | 1-Hydroxy-2-methyl-2-butenyl 4-diphosphate + NADH + H+ -> H2O + NAD + DMAPP | cytosol | 1.17.1.2 | sth:STH1670 or piv:NCTC13079_00754 | -
(2E,6E)-farnesyl diphosphate synthetase | DMAPP + Isopentenyldiphosphate -> PPi + H+ + Geranyldiphosphate | cytosol | 2.5.1.1 | sam:MW1474 | -
(2E,6E)-farnesyl diphosphate synthase | Geranyldiphosphate + Isopentenyldiphosphate -> PPi + H+ + Farnesyldiphosphate | cytosol | 2.5.1.10 | sam:MW1474 | -
Trans,Trans-Farnesyl-Diphosphate:Isopentenyl-Diphosphate Farnesyltranstransferase | Isopentenyldiphosphate + Farnesyldiphosphate -> PPi + H+ + Geranylgeranyl diphosphate | cytosol | 2.5.1.29 | sam:MW1474 | -
Heppp Synthase | 4 Isopentenyldiphosphate + Farnesyldiphosphate -> all-trans-Heptaprenyl diphosphate + 4 PPi + 4 H+ | cytosol | 2.5.1.30 | sam:MW1359 or sje:AAV35_14170 | -
Isopentenylpyrophosphate Isomerase | Isopentenyldiphosphate <-> DMAPP | cytosol | 5.3.3.2 | sam:MW2267 | -
(E)-4-hydroxy-3-methylbut-2-en-1-yl diphosphate reductase | NADPH + H+ + 1-Hydroxy-2-methyl-2-butenyl 4-diphosphate -> H2O + NADP + Isopentenyldiphosphate | cytosol | 1.17.1.2 | sth:STH1670 or piv:NCTC13079_00754 | -
Di-Trans,Poly-Cis-Decaprenyl-Diphosphate:Isopentenyl-Diphosphate | 7 Isopentenyldiphosphate + trans,trans,cis-Geranylgeranyl diphosphate -> Bactoprenyl diphosphate + 7 PPi + 7 H+ | cytosol | 2.5.1.31 | sam:MW1143 | -
Cdp-Me Kinase | 4--cytidine5-diphospho-2-C-methyl-D-erythritol + ATP <-> 2-phospho-4--cytidine5-diphospho-2-C-methyl-D-erythritol + ADP + H+ | cytosol | 2.7.1.148 | sau:SA0453 | -
ATP:(R)-mevalonate 5-phosphotransferase | ATP + Mevalonic acid <-> 5-phosphomevalonate + ADP + H+ | cytosol | 2.7.1.36 | - | -
Atp:(R)-5-Phosphomevalonate Phosphotransferase | 5-phosphomevalonate + ATP + H+ <-> ADP + 5-diphosphomevalonate | cytosol | 2.7.4.2 | sam:MW0547 | -
Atp:(R)-5-Diphosphomevalonate Carboxy-Lyase (Adding Atp; Isopentenyl-Diphosphate-Forming) | 5-diphosphomevalonate + ATP -> Isopentenyldiphosphate + ADP + Phosphate + CO2 | cytosol | 4.1.1.33 | sam:MW0546 | -

Genes: sam:MW1143, sam:MW2466, sam:MW1474, sth:STH1670, piv:NCTC13079_00754, sam:MW0546, sam:MW1359, sje:AAV35_14170, sam:MW0547, sau:SA0453, sam:MW2267

Subsystem: Terpenoid backbone biosynthesis